AGORA2 Campylobacter jejuni subsp jejuni 1798: Methionine and cysteine metabolism
Organism: Campylobacter jejuni subsp jejuni 1798
16 reactions and 16 genes.

1. Methyltransferase, EC 2.1.1.-
   5 Methyltetrahydropteroyltri L glutamate + S-Adenosyl-L-homocysteine + H+ ⇌ S-Adenosyl-L-methionine + Tetrahydropteroyltri L glutamate  (cytosol)
   Genes: CJE75_RS06570 or WP_002925900.1
   MetaNetX MNXR29256

2. S-adenosyl-L-methionine:S-adenosyl-L-methionine 3-amino-3-carboxypropyltransferase
   3 S-Adenosyl-L-methionine ⇌ 3 5-Methylthioadenosine + 4 H+ + Nicotianamine  (cytosol)
   Genes: CJE75_RS01555

3. cystathionine b-lyase, EC 4.4.1.8
   L-cystathionine + H2O → L-homocysteine + Ammonium + Pyruvate  (cytosol)
   Genes: CJE75_RS05740 or WP_002855396.1
   MetaNetX MNXR93712

4. 5 methyltetrahydropteroyltriglutamate homocysteine S methyltransferase, EC 2.1.1.14
   5 Methyltetrahydropteroyltri L glutamate + L-homocysteine → L-methionine + Tetrahydropteroyltri L glutamate  (cytosol)
   Genes: WP_002925900.1 or CJE75_RS06570
   MetaNetX MNXR7613

5. Methionine Adenosyltransferase, EC 2.5.1.6
   ATP + H2O + L-methionine → S-Adenosyl-L-methionine + phosphate + Diphosphate  (cytosol)
   Genes: CJE75_RS07670
   Rhea 21083; KEGG R00177; MetaNetX MNXR101407

6. L-methionine-S-oxide reductase, reversible, EC 1.8.4.13, 1.8.4.14
   L-Methionine Sulfoxide + Reduced thioredoxin ⇌ H2O + L-methionine + Oxidized thioredoxin  (cytosol)
   Genes: CJE75_RS03780
   MetaNetX MNXR83306

7. cysteine synthase (Thiosulfate), EC 2.5.1.47
   O-Acetyl-L-serine + Reduced thioredoxin + thiosulfate(2-) ⇌ Acetate + L-cysteine + H+ + Sulfite + Oxidized thioredoxin  (cytosol)
   Genes: CJE75_RS01555
   MetaNetX MNXR82091

8. Cysteine Desulfhydrase, EC 4.4.1.1
   L-cysteine + H2O → Hydrogen sulfide + Ammonium + Pyruvate  (cytosol)
   Genes: WP_002855396.1 or CJE75_RS05740
   MetaNetX MNXR82085

9. cysteine synthase, EC 2.5.1.47
   O-Acetyl-L-serine + Hydrogen sulfide → Acetate + L-cysteine + H+  (cytosol)
   Genes: CJE75_RS01555
   MetaNetX MNXR30965

10. 3-Mercaptopyruvate:Cyanide Sulfurtransferase, EC 2.8.1.2
   3-mercaptopyruvate + Sulfite → Pyruvate + thiosulfate(2-)  (cytosol)
   Genes: CJE75_RS02610 or WP_002873256.1
   Rhea 21743; KEGG R03105

11. 3-Mercaptolactate:NAD+ Oxidoreductase, EC 1.1.1.27
   3-Mercaptolactate + NAD+ ⇌ H+ + 3-mercaptopyruvate + NADH  (cytosol)
   Genes: WP_002884440.1 or CJE75_RS04200
   MetaNetX MNXR69411

12. 3-Mercaptopyruvate Sulfurtransferase, EC 2.8.1.2
   hydrogen cyanide + 3-mercaptopyruvate → H+ + Pyruvate + thiocyanate  (cytosol)
   Genes: WP_002873256.1 or CJE75_RS02610
   KEGG R03106; MetaNetX MNXR101422

13. S-ribosylhomocysteine cleavage enzyme, EC 4.4.1.21
   S-Ribosyl-L-homocysteine → 4,5-dihydroxy-2,3-pentanedione + L-homocysteine  (cytosol)
   Genes: WP_002857890.1 or CJE75_RS06555
   MetaNetX MNXR4623

14. Serine acetyltransferase (EC 2.3.1.30)
   Acetyl-CoA + L-serine → O-Acetyl-L-serine + CoA  (cytosol)
   Genes: CJE75_RS01640
   MetaNetX MNXR4808

15. Sulfate reductase, EC 1.8.2.1
   2 Ferrocytochrome C + 2 H+ + sulfate → 2 Ferricytochrome c + H2O + Sulfite  (cytosol)
   Genes: WP_002873358.1
   MetaNetX MNXR69925

16. L-Serine Ammonia-Lyase Ec:4.3.1.17
   L-serine → Ammonium + Pyruvate  (cytosol)
   Genes: CJE75_RS02305 and CJE75_RS02305
   MetaNetX MNXR84190